Inorganic Ion Transport and Metabolism in an organism that the file does not name
Subsystem of model_carveme (Halo-GEM), a genome-scale metabolic model of an organism that the file does not name. It holds 48 reactions and 50 genes.
The model file names no subsystems; reactions are grouped by the subsystem or pathway that their identifiers have in BiGG, VMH, KEGG or MetaCyc, so a group may be only a fragment of its pathway.

reaction | equation | compartment | EC | gene rule | PMID
ASR: Arsenate reductase | Arsenate + 2 Reduced glutathione → Arsenite + Oxidized glutathione + H2O | cytosol | 1.20.4.1 | G_g3274 | -
CAt6pp: Calcium / sodium antiporter (1:1) | Calcium [cytosol] + Sodium [periplasm] ⇌ Sodium [cytosol] + Calcium [periplasm] | several | - | G_g3706 | -
CD2tpp: Cadmium (+2) transport in via permease (no H+) | Cadmium [periplasm] → Cadmium [cytosol] | several | - | - | -
CLt3_2pp: Chloride transport out via proton antiport (2:1) (periplasm) | H+ [cytosol] + 2 Chloride [periplasm] → 2 Chloride [cytosol] + H+ [periplasm] | several | - | G_g1904 | -
Cobalt2abcppI: Cobalt II transport via ABC system periplasm I | ATP [cytosol] + H2O [cytosol] + Co2+ [periplasm] → ADP [cytosol] + Co2+ [cytosol] + H+ [cytosol] + Phosphate [cytosol] | several | - | G_g1484 | -
CPGNR3: Coprogen(Fe(III)) reductase | 2 Coprogen + Reduced riboflavin → 2 Coprogen unloaded (no Fe(III)) + 2 Fe2+ + 2 H+ + Riboflavin | cytosol | - | - | -
CPGNUtpp: Coprogen unloaded secretion | Coprogen unloaded (no Fe(III)) [cytosol] + H+ [periplasm] → H+ [cytosol] + Coprogen unloaded (no Fe(III)) [periplasm] | several | - | - | -
CPGNUtex: Coprogen unloaded secretion (extracellular) | Coprogen unloaded (no Fe(III)) [periplasm] + H+ [periplasm] → H+ [cytosol] + Coprogen unloaded (no Fe(III)) [extracellular space] | several | - | - | -
FDMO2: FMNH2-dependent monooxygenase (methanesulfonate) | Reduced FMN + Methanesulfonate + O2 → Formaldehyde + FMN + H+ + H2O + Sulfite | cytosol | 1.14.14.5 | - | -
FDMO4: FMNH2-dependent monooxygenase (butanesulfonate) | Butanesulfonate + Reduced FMN + O2 → Butanal + FMN + H+ + H2O + Sulfite | cytosol | 1.14.14.5 | - | -
FE2abcpp: Iron (II) transport via ABC system (periplasm) | ATP [cytosol] + H2O [cytosol] + Fe2+ [periplasm] → ADP [cytosol] + Fe2+ [cytosol] + H+ [cytosol] + Phosphate [cytosol] | several | - | G_g0429 or G_g3016 | -
FE3abcpp: Iron (III) transport via ABC system (periplasm to cytoplasm) | ATP [cytosol] + H2O [cytosol] + Fe3+ [periplasm] → ADP [cytosol] + Fe3+ [cytosol] + H+ [cytosol] + Phosphate [cytosol] | several | 3.6.3.30 | G_g1246 and G_g1248 and G_g1521 | -
FE3DCITabcpp: Iron transport from ferric-dicitrate via ABC system (periplasm) | ATP [cytosol] + H2O [cytosol] + Fe(III)dicitrate [periplasm] → ADP [cytosol] + 2 Citrate [cytosol] + Fe3+ [cytosol] + H+ [cytosol] + Phosphate [cytosol] | several | - | G_g1701 or (G_g0947 and G_g1701) or (G_g1768 and G_g2810 and G_g2816) | -
FE3HOXabcpp: Ferric-dicitrate transport via ABC system (periplasm) | ATP [cytosol] + H2O [cytosol] + Fe(III)hydroxamate [periplasm] → ADP [cytosol] + Fe(III)hydroxamate [cytosol] + H+ [cytosol] + Phosphate [cytosol] | several | - | G_g1768 and G_g2810 and G_g2816 | -
FE3HOXR1: Fe(III)hydroxamate reductase | FADH2 + 2 Fe(III)hydroxamate → FAD + 2 Fe2+ + 2 Fe(III)hydoxamate, unloaded + 2 H+ | cytosol | - | - | -
FE3HOXUtex: Fe(III)hydroxamate unloaded secretion | Fe(III)hydoxamate, unloaded [cytosol] + H+ [periplasm] → H+ [cytosol] + Fe(III)hydoxamate, unloaded [periplasm] | several | - | - | -
FE3HOXUtpp: Fe(III)hydroxamate unloaded secretion (extracellular) | Fe(III)hydoxamate, unloaded [periplasm] + H+ [periplasm] → H+ [cytosol] + Fe(III)hydoxamate, unloaded [extracellular space] | several | - | - | -
FECRMabcpp: Ferrichrome transport via ABC system (periplasm) | ATP [cytosol] + H2O [cytosol] + Ferrichrome [periplasm] → ADP [cytosol] + Ferrichrome [cytosol] + H+ [cytosol] + Phosphate [cytosol] | several | 3.6.3.34 | G_g1768 and G_g2810 and G_g2816 | -
FECRMR3: Ferrichrome reductase | 2 Ferrichrome + Reduced riboflavin → 2 Fe2+ + 2 Ferrichrome minus Fe(III) + 2 H+ + Riboflavin | cytosol | - | - | -
FECRMUtpp: Ferrichrome (minus Fe) secretion (to periplasm) | Ferrichrome minus Fe(III) [cytosol] + H+ [periplasm] → H+ [cytosol] + Ferrichrome minus Fe(III) [periplasm] | several | - | - | -
FECRMUtex: Ferrichrome (minus Fe) secretion (to extracellular) | Ferrichrome minus Fe(III) [periplasm] + H+ [periplasm] → H+ [cytosol] + Ferrichrome minus Fe(III) [extracellular space] | several | - | - | -
FEENTERabcpp: Fe-enterobactin transport via ABC system (periplasm) | ATP [cytosol] + H2O [cytosol] + Fe-enterobactin [periplasm] → ADP [cytosol] + Fe-enterobactin [cytosol] + H+ [cytosol] + Phosphate [cytosol] | several | 3.6.3.34 | G_g0947 or (G_g0947 and G_g0948 and G_g0949) | -
FEENTERR1: Fe-enterobactin reduction (Fe(III)-unloading) | FADH2 + 2 Fe-enterobactin → 2 Enterochelin + FAD + 2 Fe2+ + 2 H+ | cytosol | - | - | -
FEENTERtex: Enterochelin transport (secretion periplasm) | Enterochelin [periplasm] + H+ [periplasm] → H+ [cytosol] + Enterochelin [extracellular space] | several | - | G_g3009 | -
FEOXAMabcpp: Ferroxamine transport via ABC system (periplasm) | ATP [cytosol] + H2O [cytosol] + Ferroxamine [periplasm] → ADP [cytosol] + Ferroxamine [cytosol] + H+ [cytosol] + Phosphate [cytosol] | several | - | G_g1768 and G_g2810 and G_g2816 | -
FEOXAMR3: Ferroxamine reductase | 2 Ferroxamine + Reduced riboflavin → 2 Fe2+ + 2 Ferroxamine minus Fe(3) + 2 H+ + Riboflavin | cytosol | - | - | -
FEOXAMUtpp: Ferroxamine (minus Fe3) secretion (to periplasm) | Ferroxamine minus Fe(3) [cytosol] + H+ [periplasm] → H+ [cytosol] + Ferroxamine minus Fe(3) [periplasm] | several | - | - | -
FEOXAMUtex: Ferroxamine (minus Fe3) secretion (to extracellular) | Ferroxamine minus Fe(3) [periplasm] + H+ [periplasm] → H+ [cytosol] + Ferroxamine minus Fe(3) [extracellular space] | several | - | - | -
MG2uabcpp: Magnesium (Mg+2) ABC transporter (ubtake, periplasm) | ATP [cytosol] + H2O [cytosol] + Magnesium [periplasm] → ADP [cytosol] + H+ [cytosol] + Magnesium [cytosol] + Phosphate [cytosol] | several | 3.6.3.2 | G_g1885 | -
MNabc_1: Manganese Mn2 transport via ABC system periplasm | ATP [cytosol] + H2O [cytosol] + Mn2+ [periplasm] → ADP [cytosol] + H+ [cytosol] + Mn2+ [cytosol] + Phosphate [cytosol] | several | 3.6.3.35 | G_g2159 or (G_g0114 and G_g0115) or (G_g0115 and G_g2161) | -
MOBDabcpp: Molybdate transport via ABC system (periplasm) | ATP [cytosol] + H2O [cytosol] + Molybdate [periplasm] → ADP [cytosol] + H+ [cytosol] + Molybdate [cytosol] + Phosphate [cytosol] | several | 3.6.3.29 | G_g1085 or (G_g1085 and G_g1086) or (G_g3193 and G_g3195) or (G_g3193 and G_g3194 and G_g3195) or (G_g3193 and G_g3195 and G_g3196) or (G_g3193 and G_g3194 and G_g3195 and G_g3196) | -
NAt3pp: Sodium transport out via proton antiport (cytoplasm to periplasm) | Sodium [cytosol] + H+ [periplasm] → H+ [cytosol] + Sodium [periplasm] | several | - | G_g1652 | -
NH4tpp: Ammonia reversible transport (periplasm) | Ammonium [periplasm] ⇌ Ammonium [cytosol] | several | - | unknown gene | -
NI2uabcpp: Nickel transport via ABC system (uptake, periplasm) | ATP [cytosol] + H2O [cytosol] + Nickel [periplasm] → ADP [cytosol] + H+ [cytosol] + Nickel [cytosol] + Phosphate [cytosol] | several | 3.6.3.24 | G_g1484 or (G_g2538 and G_g2540) or (G_g2641 and G_g3063 and G_g3065) | -
NOtpp: NO transport (diffusion) | Nitric oxide [periplasm] ⇌ Nitric oxide [cytosol] | several | - | unknown gene | -
O2tpp: O2 transport via diffusion (periplasm) | O2 [periplasm] ⇌ O2 [cytosol] | several | - | unknown gene | -
PIuabcpp: Phosphate transport via ABC system (uptake, periplasm) | ATP [cytosol] + H2O [cytosol] + Phosphate [periplasm] → ADP [cytosol] + H+ [cytosol] + 2 Phosphate [cytosol] | several | 3.6.3.27 | G_g3266 or G_g3269 or (G_g1835 and G_g1836 and G_g1837 and G_g1838) | -
SALCHS4FEabcpp: Salmochelin S4 Fe III transport via ABC system periplasm | ATP [cytosol] + H2O [cytosol] + Salmochelin-S4-Fe-III [periplasm] → ADP [cytosol] + H+ [cytosol] + Phosphate [cytosol] + Salmochelin-S4-Fe-III [cytosol] | several | - | G_g0947 or (G_g0026 and G_g0948) or (G_g0947 and G_g0948 and G_g0949) | -
SALCHS4FER3: Salmochelin S4 Fe III reduction Fe III unloading | Reduced riboflavin + 2 Salmochelin-S4-Fe-III → 2 Fe2+ + 2 H+ + Riboflavin + 2 Salmochelin-S4 | cytosol | - | - | -
SALCHS4tex: Salmochelin S4 transport secretion periplasm | H+ [periplasm] + Salmochelin-S4 [periplasm] → H+ [cytosol] + Salmochelin-S4 [extracellular space] | several | - | - | -
SULabcpp: Sulfate transport via ABC system (periplasm) | ATP [cytosol] + H2O [cytosol] + Sulfate [periplasm] → ADP [cytosol] + H+ [cytosol] + Phosphate [cytosol] + Sulfate [cytosol] | several | 3.6.3.25 | G_g1085 or G_g1521 or G_g3193 or (G_g1085 and G_g1086) or (G_g3193 and G_g3195) or (G_g3193 and G_g3194 and G_g3195) or (G_g3193 and G_g3195 and G_g3196) or (G_g3193 and G_g3194 and G_g3195 and G_g3196) | -
TSULabcpp: Thiosulfate transport via ABC system (periplasm) | ATP [cytosol] + H2O [cytosol] + Thiosulfate [periplasm] → ADP [cytosol] + H+ [cytosol] + Phosphate [cytosol] + Thiosulfate [cytosol] | several | 3.6.3.25 | G_g3193 or (G_g3193 and G_g3195) or (G_g3193 and G_g3194 and G_g3195) or (G_g3193 and G_g3195 and G_g3196) or (G_g3193 and G_g3194 and G_g3195 and G_g3196) | -
ZNabcpp: Zinc (Zn+2) transport via ABC system (periplasm) | ATP [cytosol] + H2O [cytosol] + Zinc [periplasm] → ADP [cytosol] + H+ [cytosol] + Phosphate [cytosol] + Zinc [cytosol] | several | 3.6.3.5 | G_g2159 or G_g3301 or (G_g1369 and G_g2159) | -
Kabcpp: Potassium ABC transporter (periplasm) | ATP [cytosol] + H2O [cytosol] + Potassium [periplasm] → ADP [cytosol] + H+ [cytosol] + Potassium [cytosol] + Phosphate [cytosol] | several | 3.6.3.12 | G_g3418 and G_g3419 and G_g3420 | -
Kt3pp: Potassium transport out via proton antiport (periplasm) | Potassium [cytosol] + H+ [periplasm] → H+ [cytosol] + Potassium [periplasm] | several | - | G_g0264 or G_g1652 | -
Kt2pp: Potassium transport in via proton symport (periplasm) | H+ [periplasm] + Potassium [periplasm] → H+ [cytosol] + Potassium [cytosol] | several | - | G_g2571 or G_g2572 or (G_g2571 and G_g2572) | -
NO2t2rpp: Nitrite transport in via proton symport, reversible (periplasm) | H+ [periplasm] + Nitrite [periplasm] ⇌ H+ [cytosol] + Nitrite [cytosol] | several | - | G_g0157 | -
NO3t7pp: Nitrate transport in via nitrite antiport (periplasm) | Nitrite [cytosol] + Nitrate [periplasm] → Nitrate [cytosol] + Nitrite [periplasm] | several | - | G_g0157 | -

Genes: G_g3274, G_g3706, G_g1904, G_g1484, G_g0429, G_g3016, G_g1246, G_g1248, G_g1521, G_g1701, G_g0947, G_g1768, G_g2810, G_g2816, G_g0948, G_g0949, G_g3009, G_g3418, G_g3419, G_g3420, G_g2571, G_g2572, G_g0264, G_g1652, G_g1885, G_g2159, G_g0114, G_g0115, G_g2161, G_g1085, G_g1086, G_g3193, G_g3195, G_g3194, G_g3196, G_g2538, G_g2540, G_g2641, G_g3063, G_g3065, G_g0157, G_g3266, G_g3269, G_g1835, G_g1836, G_g1837, G_g1838, G_g0026, G_g3301, G_g1369